Riboflavin metabolism in an organism or community that the file does not name
Subsystem of newmethylococcus (xinlia/BuildGEM), a genome-scale metabolic model of an organism or community that the file does not name. It holds 11 reactions and 7 genes.

1. D-ribulose 5-phosphate formate-lyase (L-3,4-dihydroxybutan-2-one 4-phosphate-forming) (R07281), EC 4.1.99.12
   D-Ribulose 5-phosphate -> Formic acid + 2-Hydroxy-3-oxobutyl phosphate  (cytoplasm)
   Genes: MCA1656

2. 5-amino-6-(D-ribitylamino)uracil butanedionetransferase (R04457), EC 2.5.1.78
   2-Hydroxy-3-oxobutyl phosphate + 5-Amino-6-(1-D-ribitylamino)uracil; -> Phosphoric acid + 2 H2O + 6,7-Dimethyl-8-(D-ribityl)lumazine  (cytoplasm)
   Genes: MCA1655

3. riboflavin-5-phosphate phosphohydrolase (acid optimum) (R00548), EC 3.1.3.2
   H2O + Flavin mononucleotide <-> Phosphoric acid + Riboflavin  (cytoplasm)
   Genes: MCA2221

4. ATP:riboflavin 5'-phosphotransferase (R00549), EC 2.7.1.26
   ATP + Riboflavin -> Adenosine 5'-diphosphate + Flavin mononucleotide  (cytoplasm)
   Genes: MCA2252

5. FMNH2:NAD+ oxidoreductase (R05705), EC 1.5.1.42, 1.5.1.-
   Hydron + Reduced nicotinamide adenine dinucleotide + Flavin mononucleotide -> NAD+ + Reduced FMN  (cytoplasm)

6. ATP:FMN adenylyltransferase (R00161), EC 2.7.7.2
   ATP + Flavin mononucleotide -> Diphosphoric acid + Flavin adenine dinucleotide  (cytoplasm)
   Genes: MCA2252

7. 6,7-Dimethyl-8-(1-D-ribityl)lumazine:6,7-dimethyl-8-(1-D-ribityl)lumazine 2,3-butanediyltransferase (R00066), EC 2.5.1.9
   2 6,7-Dimethyl-8-(D-ribityl)lumazine -> 5-Amino-6-(1-D-ribitylamino)uracil; + Riboflavin  (cytoplasm)
   Genes: MCA1657 or MCA1865

8. GTP 7,8-8,9-dihydrolase (diphosphate-forming) (R00425), EC 3.5.4.25
   3 H2O + Guanosine 5'-triphosphate -> Diphosphoric acid + Formic acid + 2,5-Diamino-6-(1-D-ribosylamino)pyrimidin-4(3H)-one 5'-phosphate  (cytoplasm)
   Genes: MCA1656

9. 2,5-Diamino-6-hydroxy-4-(5-phosphoribosylamino)-pyrimidine 2-aminohydrolase (R03459), EC 3.5.4.26
   H2O + 2,5-Diamino-6-(1-D-ribosylamino)pyrimidin-4(3H)-one 5'-phosphate -> Ammonia + 5-Amino-6-(5-phosphoribosylamino)uracil  (cytoplasm)
   Genes: MCA1658

10. 5-amino-6-(5-phosphoribitylamino)uracil:NADP+ 1'-oxidoreductase (R03458), EC 1.1.1.193
   Hydron + Reduced nicotinamide adenine dinucleotide phosphate + 5-Amino-6-(5-phosphoribosylamino)uracil -> NADP+ + 5-Amino-6-(5-phospho-D-ribitylamino)uracil  (cytoplasm)
   Genes: MCA1658

11. 5-amino-6-(5-phospho-D-ribitylamino)uracil phosphohydrolase (R07280), EC 3.1.3.104
   H2O + 5-Amino-6-(5-phospho-D-ribitylamino)uracil -> Phosphoric acid + 5-Amino-6-(1-D-ribitylamino)uracil;  (cytoplasm)

Genes: MCA1656, MCA1655, MCA1658, MCA2252, MCA2221, MCA1657, MCA1865